Exchange and demand reactions in an organism or community that the file does not name
Subsystem of iCTH669 (Wheaties91/ctherm_tsacch_coculture), a genome-scale metabolic model of an organism or community that the file does not name. It holds 79 reactions.

Boundary reactions, cytosol, leaves the system: biomass pseudometabolite.

Boundary reactions, extracellular space, leaves the system: S Adenosyl 4 methylthio 2 oxobutanoate c; L Tyrosine e; L Valine e; Acetate_e; Formate_e; L Lactate e; H2_e; Pyruvate_e; Succinate_e; L Malate e; S S 2 3 Butanediol e; BDOH_e; 5 Oxoproline e; Isobutyl alcohol e; Fumarate_e; Xylitol_e; Ethanol_e; 1-propanol; 2 methyl 1 butanol e; Glucose equivalents; L Fucose c; D Glucose c; Sorbitol_c; D Fructose c; Citrate_c; Thiamin_e; R-pantothenate; Niacin_e; Riboflavin_e.

Boundary reactions, extracellular space, both ways: CELB_e; H plus e; D Methionine e; Adenine_e; Glucose 1 phosphate e; Cytidine_e; Uridine_e; Putrescine_e; Guanosine_e; Thymidine_e; Spermidine_e; adenosylcobalamine aka vitain b12 aka coenzyme b12 aka Cobamamide; Ribose_e; NH3_e; H2O_e; CO2_e; Cellotriose_e; Cellotetraose_e; Cellopentaose_e; Cellohexaose_e; Urea_e; Ca2 plus e; Mg_e; K plus e; Sulfate_e; Phosphate_e; iron ion (3+ charge); H2S_e; L Alanine e; L Arginine e; L Asparagine e; L Aspartate e; L Cysteine e; L Glutamate e; L Glutamine e; Glycine_e; L Histidine e; L Isoleucine e; L Leucine e; L Lysine e; L Methionine e; L Phenylalanine e; L Proline e; L Serine e; L Threonine e; L Tryptophan e; Na plus e.

Boundary reactions, cytosol, closed by default: H2O_c; H2O_c.